KBase model GCF_000600005.1: Purine metabolism
Organism: Snodgrassella alvi wkB2
44 reactions and 38 genes.
The model file names no subsystems; reactions are grouped by the subsystem or pathway that their identifiers have in BiGG, VMH, KEGG or MetaCyc, so a group may be only a fragment of its pathway.

1. guanosine-3',5'-bis(diphosphate) 3'-diphosphohydrolase, EC 3.1.7.2
   H2O + Guanosine 3',5'-bis(diphosphate) → PPi + GDP  (cytosol)
   Genes: SALWKB2_RS07485

2. ATP:AMP phosphotransferase, EC 2.7.4.3
   ATP + AMP + H+ ⇌ 2 ADP  (cytosol)
   Genes: adk

3. 1-(5-Phospho-D-ribosyl)-5-amino-4-imidazolecarboxylate carboxy-lyase, EC 4.1.1.21
   H+ + 5'-Phosphoribosyl-4-carboxy-5-aminoimidazole → CO2 + AIR  (cytosol)
   Genes: (SALWKB2_RS04360 and purE) or SALWKB2_RS04360 or purE

4. 2-(Formamido)-N1-(5-phosphoribosyl)acetamidine cyclo-ligase (ADP-forming), EC 6.3.3.1
   ATP + 5'-Phosphoribosylformylglycinamidine ⇌ ADP + Phosphate + H+ + AIR  (cytosol)
   Genes: purM

5. 2'-Deoxyguanosine 5'-triphosphate:oxydized-thioredoxin 2'-oxidoreductase, EC 1.17.4.2
   GTP + trdrd → H2O + dGTP + trdox  (cytosol)
   Genes: nrdD

6. dGTP triphosphohydrolase, EC 3.1.5.1
   H2O + dGTP ⇌ Deoxyguanosine + Triphosphate  (cytosol)
   Genes: SALWKB2_RS03865

7. ATP:deoxyguanosine 5'-phosphotransferase, EC 2.7.1.113
   ATP + Deoxyguanosine ⇌ ADP + H+ + dGMP  (cytosol)
   Genes: SALWKB2_RS03740

8. ATP:(d)GMP phosphotransferase, EC 2.7.4.12, 2.7.4.8
   ATP + H+ + dGMP ⇌ ADP + dGDP  (cytosol)
   Genes: gmk

9. ATP:dGDP phosphotransferase, EC 2.7.4.6
   ATP + dGDP ⇌ ADP + dGTP  (cytosol)
   Genes: ndk

10. rxn04457
   5-Hydroxy-2-oxo-4-ureido-2,5-dihydro-1H-imidazole-5-carboxylate → CO2 + (R)-Allantoin  (cytosol)

11. Adenosine ribohydrolase, EC 3.2.2.1, 3.2.2.7, 3.2.2.8
   H2O + Adenosine ⇌ D-Ribose + Adenine  (cytosol)
   Genes: SALWKB2_RS09835

12. Xanthosine ribohydrolase, EC 3.2.2.1, 3.2.2.8
   H2O + Xanthosine ⇌ D-Ribose + XAN  (cytosol)
   Genes: SALWKB2_RS09835

13. Inosine ribohydrolase, EC 3.2.2.1, 3.2.2.2, 3.2.2.8
   H2O + Inosine ⇌ D-Ribose + HYXN  (cytosol)
   Genes: SALWKB2_RS09835

14. Guanosine ribohydrolase, EC 3.2.2.1, 3.2.2.8
   H2O + Guanosine ⇌ D-Ribose + Guanine  (cytosol)
   Genes: SALWKB2_RS09835

15. GMP:diphosphate 5-phospho-alpha-D-ribosyltransferase, EC 2.4.2.22, 2.4.2.7, 2.4.2.8
   PRPP + Guanine → PPi + H+ + GMP  (cytosol)
   Genes: SALWKB2_RS10530

16. ATP:GMP phosphotransferase, EC 2.7.4.8
   ATP + H+ + GMP ⇌ ADP + GDP  (cytosol)
   Genes: gmk

17. IMP:diphosphate phospho-D-ribosyltransferase, EC 2.4.2.8
   PRPP + HYXN → PPi + H+ + IMP  (cytosol)
   Genes: SALWKB2_RS10530

18. IMP:L-aspartate ligase (GDP-forming), EC 6.3.4.4
   GTP + L-Aspartate + IMP → Phosphate + GDP + 2 H+ + Adenylosuccinate  (cytosol)
   Genes: SALWKB2_RS04165

19. N6-(1,2-dicarboxyethyl)AMP AMP-lyase (fumarate-forming), EC 4.3.2.2
   Adenylosuccinate ⇌ AMP + Fumarate  (cytosol)
   Genes: purB

20. 1-(5'-Phosphoribosyl)-5-amino-4-(N-succinocarboxamide)-imidazole AMP-lyase, EC 4.3.2.2
   SAICAR ⇌ H+ + Fumarate + AICAR  (cytosol)
   Genes: purB

21. 10-Formyltetrahydrofolate:5'-phosphoribosyl-5-amino-4-imidazolecarboxamide formyltransferase, EC 2.1.2.3
   10-Formyltetrahydrofolate + AICAR ⇌ Tetrahydrofolate + FAICAR  (cytosol)
   Genes: purH

22. 10-Formyltetrahydrofolate:5'-phosphoribosylglycinamide formyltransferase, EC 2.1.2.2
   10-Formyltetrahydrofolate + GAR ⇌ H+ + Tetrahydrofolate + N-Formyl-GAR  (cytosol)
   Genes: purN

23. 5'-Phosphoribosylformylglycinamide:L-glutamine amido-ligase (ADP-forming), EC 6.3.5.3
   H2O + ATP + L-Glutamine + N-Formyl-GAR → ADP + Phosphate + L-Glutamate + H+ + 5'-Phosphoribosylformylglycinamidine  (cytosol)
   Genes: purL

24. IMP 1,2-hydrolase (decyclizing), EC 2.1.2.3, 3.5.4.10
   H2O + IMP ⇌ FAICAR  (cytosol)
   Genes: purH

25. IMP:NAD+ oxidoreductase, EC 1.1.1.205
   H2O + NAD + IMP ⇌ NADH + H+ + XMP  (cytosol)
   Genes: guaB

26. Xanthosine-5'-phosphate:L-glutamine amido-ligase (AMP-forming), EC 6.3.5.2
   H2O + ATP + L-Glutamine + XMP → PPi + AMP + L-Glutamate + 3 H+ + GMP  (cytosol)
   Genes: guaA

27. XMP:pyrophosphate phosphoribosyltransferase, EC 2.4.2.22, 2.4.2.8
   PRPP + XAN → PPi + H+ + XMP  (cytosol)
   Genes: SALWKB2_RS10530 or SALWKB2_RS08985

28. AMP:diphosphate phospho-D-ribosyltransferase, EC 2.4.2.7, 2.4.2.8
   PRPP + Adenine → PPi + AMP + H+  (cytosol)
   Genes: SALWKB2_RS07625

29. 5-phosphoribosylamine:diphosphate phospho-alpha-D-ribosyltransferase (glutamate-amidating), EC 2.4.2.14
   H2O + L-Glutamine + PRPP → PPi + L-Glutamate + H+ + 5-Phosphoribosylamine  (cytosol)
   Genes: purF

30. 5-Phospho-D-ribosylamine:glycine ligase (ADP-forming), EC 6.3.4.13
   ATP + Glycine + 5-Phosphoribosylamine → ADP + Phosphate + H+ + GAR  (cytosol)
   Genes: purD

31. ATP:GDP phosphotransferase, EC 2.7.4.6
   ATP + GDP ⇌ ADP + GTP  (cytosol)
   Genes: ndk

32. P1,P4-bis(5'-adenosyl)-tetraphosphate nucleotidebisphosphohydrolase, EC 3.6.1.41
   H2O + AppppA → 2 ADP  (cytosol)
   Genes: SALWKB2_RS04270

33. 1-(5-Phosphoribosyl)-5-amino-4-carboxyimidazole:L-aspartate ligase (ADP-forming), EC 6.3.2.6
   ATP + L-Aspartate + 5'-Phosphoribosyl-4-carboxy-5-aminoimidazole → ADP + Phosphate + H+ + SAICAR  (cytosol)
   Genes: SALWKB2_RS08050

34. ATP:IDP phosphotransferase, EC 2.7.4.6
   ATP + IDP ⇌ ADP + ITP  (cytosol)
   Genes: ndk

35. ADPribose ribophosphohydrolase, EC 3.6.1.-, 3.6.1.13, 3.6.1.21
   H2O + ADPribose → AMP + 2 H+ + ribose-5-phosphate  (cytosol)
   Genes: SALWKB2_RS03855

36. ATP:deoxyadenosine 5'-phosphotransferase, EC 2.7.1.76
   ATP + Deoxyadenosine ⇌ ADP + H+ + dAMP  (cytosol)
   Genes: SALWKB2_RS03740

37. ATP:dAMP phosphotransferase, EC 2.7.4.11, 2.7.4.3
   ATP + H+ + dAMP ⇌ ADP + dADP  (cytosol)
   Genes: adk

38. ATP:dADP phosphotransferase, EC 2.7.4.6
   ATP + dADP ⇌ ADP + dATP  (cytosol)
   Genes: ndk

39. 2'-Deoxyadenosine 5'-diphosphate:oxidized-thioredoxin 2'-oxidoreductase, EC 1.17.4.1
   ADP + trdrd → H2O + dADP + trdox  (cytosol)
   Genes: nrdB or nrdA

40. ATP:sulfate adenylyltransferase, EC 2.7.7.4
   ATP + Sulfate ⇌ PPi + APS  (cytosol)
   Genes: cysD or SALWKB2_RS11130

41. ATP:GTP 3'-diphosphotransferase, EC 2.7.6.5
   ATP + GTP ⇌ AMP + 2 H+ + Guanosine 5'-triphosphate,3'-diphosphate  (cytosol)
   Genes: SALWKB2_RS07620 or SALWKB2_RS07485

42. Urea amidohydrolase, EC 3.5.1.5
   H2O + 2 H+ + Urea → CO2 + 2 NH3  (cytosol)
   Genes: (SALWKB2_RS02280 and ureA and ureC) or (ureG and SALWKB2_RS02315 and SALWKB2_RS02300 and ureE)

43. 2'-Deoxyguanosine 5'-diphosphate:oxidized-thioredoxin 2'-oxidoreductase, EC 1.17.4.1
   GDP + trdrd → H2O + dGDP + trdox  (cytosol)
   Genes: nrdB or nrdA

44. 2'-Deoxyadenosine 5'-triphosphate:oxydized-thioredoxin 2'-oxidoreductase, EC 1.17.4.2
   ATP + trdrd → H2O + dATP + trdox  (cytosol)
   Genes: nrdD